One subsystem of SRR9220408.asm1 (Gibbons-Lab/2021_microbiome_course_data), a genome-scale metabolic model of an organism or community that the file does not name: 3 reactions and 2 genes.
The model file names no subsystems; reactions are grouped by the subsystem or pathway that their identifiers have in BiGG, VMH, KEGG or MetaCyc, so a group may be only a fragment of its pathway.

1. UDP-N-acetylglucosamine diphosphorylase
   N-Acetyl-D-glucosamine 1-phosphate + UTP + H+ → Diphosphate + UDP-N-acetyl-D-glucosamine  (cytosol)
   Genes: k141_24_29

2. UDP-N-acetylglucosamine 1-carboxyvinyltransferase
   Phosphoenolpyruvate + UDP-N-acetyl-D-glucosamine → Phosphate + UDP-N-acetyl-3-O-(1-carboxyvinyl)-D-glucosamine  (cytosol)
   Genes: k141_38_26

3. UDP-N-acetylglucosamine-N-acetylmuramyl-(pentapeptide)pyrophosphoryl-undecaprenol N-acetylglucosamine transferase
   Undecaprenyl-diphospho-N-acetylmuramoyl-L-alanyl-gamma-D-glutamyl-L-lysyl-D-alanyl-D-alanine + UDP-N-acetyl-D-glucosamine ⇌ Undecaprenyl-diphospho-N-acetylmuramoyl-(N-acetylglucosamine)-L-alanyl-gamma-D-glutamyl-L-lysyl-D-alanyl-D-alanine + UDP + H+  (cytosol)

Genes: k141_38_26, k141_24_29

Subsystem: Cell Wall/Membrane/Envelope Metabolism